Escherichia_6 (cgj-tang/MAMBO_MCMC_run): Reactions with no subsystem (part 1 of 3)
Organism: an organism or community that the file does not name
444 reactions and 269 genes.

- H2O + H+ + met-L-ala-L ⇌ L-Alanine + L-Methionine in the cytosol_0. aminopeptidase, encoded by (kb|g.3205.peg.714) or (kb|g.3205.peg.4029) or (kb|g.3205.peg.2233) or (kb|g.3205.peg.2797) or (kb|g.3205.peg.4008) or (kb|g.3205.peg.2514) or ((kb|g.3205.peg.4567) or (kb|g.3205.peg.1011)) or (kb|g.3205.peg.4567).
- H2O + ala-L-Thr-L ⇌ L-Alanine + L-Threonine in the cytosol_0. aminopeptidase, encoded by (kb|g.3205.peg.4029) or (kb|g.3205.peg.714) or (kb|g.3205.peg.4008) or ((kb|g.3205.peg.4567) or (kb|g.3205.peg.1011)) or (kb|g.3205.peg.2514) or (kb|g.3205.peg.4567) or (kb|g.3205.peg.2233) or (kb|g.3205.peg.2797).
- H2O + ala-L-glu-L ⇌ L-Glutamate + L-Alanine in the cytosol_0. aminopeptidase, encoded by (kb|g.3205.peg.4029) or (kb|g.3205.peg.714) or (kb|g.3205.peg.4008) or ((kb|g.3205.peg.4567) or (kb|g.3205.peg.1011)) or (kb|g.3205.peg.2514) or (kb|g.3205.peg.4567) or (kb|g.3205.peg.2233) or (kb|g.3205.peg.2797).
- L-Glutamate + H+ + L-3-Cyanoalanine → H2O + CO2 + gamma-Glutamyl-3-aminopropiononitrile in the cytosol_0. (5-Glutamyl)-peptide:amino-acid 5-glutamyltransferase (EC 2.3.2.2), encoded by (kb|g.3205.peg.3475) or (kb|g.3205.peg.1324) or (kb|g.3205.peg.3683).
- H2O + gly-glu-L ⇌ L-Glutamate + Glycine in the cytosol_0. aminopeptidase, encoded by (kb|g.3205.peg.4029) or (kb|g.3205.peg.714) or (kb|g.3205.peg.4008) or ((kb|g.3205.peg.4567) or (kb|g.3205.peg.1011)) or (kb|g.3205.peg.2514) or (kb|g.3205.peg.4567) or (kb|g.3205.peg.2233) or (kb|g.3205.peg.2797).
- 2-Oxoglutarate + 4-Hydroxy-L-glutamate ⇌ L-Glutamate + 4-Hydroxy-2-oxoglutarate in the cytosol_0. 4-Hydroxy-L-glutamate:2-oxoglutarate aminotransferase (EC 2.6.1.23), encoded by (kb|g.3205.peg.2621) or (kb|g.3205.peg.353).
- ATP + L-Glutamate + 10-Formyltetrahydrofolate → ADP + Phosphate + H+ + 10-Formyl-THF-L-glutamate in the cytosol_0. 10-Formyltetrahydrofolate:L-glutamate ligase (ADP-forming) (EC 6.3.2.12, 6.3.2.17), encoded by (kb|g.3205.peg.1262) and (kb|g.3205.peg.1262).
- 35.5403 H2O + 40.1102 ATP + 0.00309647 NAD + 0.00309647 NADP + 0.00309647 CoA + 0.00309647 FAD + 0.00309647 Pyridoxal phosphate + 0.00309647 S-Adenosyl-L-methionine + 0.219088 L-Glutamate + 0.00309647 Heme + 0.00309647 Mn2+ + 0.50987 Glycine + 0.00309647 Zn2+ + 0.427934 L-Alanine + 0.135407 GTP + 0.285438 L-Lysine + 0.200831 L-Aspartate + 0.00309647 GSH + 0.00309647 Sulfate + 0.246697 L-Arginine + 0.0841036 CTP + 0.219088 L-Glutamine + 0.179456 L-Serine + 0.00309647 TPP + 0.00309647 Cu2+ + 0.127801 L-Methionine + 0.0908319 UTP + 0.00309647 Ca2+ + 0.0472019 L-Tryptophan + 0.154519 L-Phenylalanine + 0.120677 L-Tyrosine + 0.0761465 L-Cysteine + 0.00309647 Tetrahydrofolate + 0.00309647 Cl- + 0.375389 L-Leucine + 0.0159213 dATP + 0.00309647 Putrescine + 0.0792636 L-Histidine + 0.184355 L-Proline + 0.200831 L-Asparagine + 0.00309647 Co2+ + 0.352233 L-Valine + 0.211073 L-Threonine + 0.00309647 Calomide + 0.00309647 10-Formyltetrahydrofolate + 0.00309647 K+ + 0.00309647 Riboflavin + 0.01612 dGTP + 0.00309647 Mg + 0.00309647 Spermidine + 0.241799 L-Isoleucine + 0.00309647 5-Methyltetrahydrofolate + 0.01612 dCTP + 0.0159213 TTP + 0.00309647 Siroheme + 0.0250106 Bactoprenyl diphosphate + 0.00309647 Fe2+ + 0.00309647 fe3 + 0.00309647 ACP + 0.00309647 2-Demethylmenaquinone 8 + 0.0250106 core oligosaccharide lipid A + 0.00309647 Menaquinone 8 + 0.010648 phosphatidylethanolamine dioctadecanoyl + 0.010648 Phosphatidylglycerol dioctadecanoyl + 0.00309647 Ubiquinone-8 + 0.0250106 Peptidoglycan polymer (n subunits) + 0.010648 Diisoheptadecanoylphosphatidylethanolamine + 0.010648 Dianteisoheptadecanoylphosphatidylethanolamine + 0.010648 Diisoheptadecanoylphosphatidylglycerol + 0.010648 Dianteisoheptadecanoylphosphatidylglycerol + 0.010648 Stearoylcardiolipin (B. subtilis) + 0.010648 Isoheptadecanoylcardiolipin (B. subtilis) + 0.010648 Anteisoheptadecanoylcardiolipin (B. subtilis) + Protein biosynthesis + DNA replication + RNA transcription → 40 ADP + 39.9969 Phosphate + 0.484601 PPi + 40 H+ + 0.00309647 Dimethylbenzimidazole + 0.00309647 Cobinamide + Biomass + 0.00309647 apo-ACP + 0.0250106 Peptidoglycan polymer (n-1 subunits) in the cytosol_0. GramNegativeBiomass auto biomass, no gene assigned.
- Undecaprenyl-diphospho-N-acetylmuramoyl--N-acetylglucosamine-L-ala-D-glu-meso-2-6-diaminopimeloyl-D-ala-D-ala + Peptidoglycan polymer (n-1 subunits) ⇌ Bactoprenyl diphosphate + Peptidoglycan polymer (n subunits) in the cytosol_0. Peptidoglycan subunit synthesis, encoded by kb|g.3205.peg.2451.
- H2O + gly-asp-L ⇌ Glycine + L-Aspartate in the cytosol_0. aminopeptidase (EC 3.4.13.18), encoded by (kb|g.3205.peg.4029) or (kb|g.3205.peg.714) or (kb|g.3205.peg.4008) or ((kb|g.3205.peg.4567) or (kb|g.3205.peg.1011)) or (kb|g.3205.peg.2514) or (kb|g.3205.peg.4567) or (kb|g.3205.peg.2233) or (kb|g.3205.peg.2797).
- H2O + Gly-Cys ⇌ Glycine + L-Cysteine in the cytosol_0. Gly-Cys aminopeptidase (EC 3.4.11.2), encoded by (kb|g.3205.peg.4029) or (kb|g.3205.peg.714) or (kb|g.3205.peg.4008) or ((kb|g.3205.peg.4567) or (kb|g.3205.peg.1011)) or (kb|g.3205.peg.2514) or (kb|g.3205.peg.4567) or (kb|g.3205.peg.2233) or (kb|g.3205.peg.2797).
- H2O + gly-asn-L ⇌ Glycine + L-Asparagine in the cytosol_0. aminopeptidase, encoded by (kb|g.3205.peg.4029) or (kb|g.3205.peg.714) or (kb|g.3205.peg.4008) or ((kb|g.3205.peg.4567) or (kb|g.3205.peg.1011)) or (kb|g.3205.peg.2514) or (kb|g.3205.peg.4567) or (kb|g.3205.peg.2233) or (kb|g.3205.peg.2797).
- H2O + Gly-Leu ⇌ Glycine + L-Leucine in the cytosol_0. Gly-Leu aminopeptidase (EC 3.4.11.2), encoded by (kb|g.3205.peg.4029) or (kb|g.3205.peg.714) or (kb|g.3205.peg.4008) or ((kb|g.3205.peg.4567) or (kb|g.3205.peg.1011)) or (kb|g.3205.peg.2514) or (kb|g.3205.peg.4567) or (kb|g.3205.peg.2233) or (kb|g.3205.peg.2797).
- H2O + L-alanylglycine ⇌ Glycine + L-Alanine in the cytosol_0. aminopeptidase (EC 3.4.13.18), encoded by (kb|g.3205.peg.4029) or (kb|g.3205.peg.714) or (kb|g.3205.peg.4008) or ((kb|g.3205.peg.4567) or (kb|g.3205.peg.1011)) or (kb|g.3205.peg.2514) or (kb|g.3205.peg.4567) or (kb|g.3205.peg.2233) or (kb|g.3205.peg.2797).
- H2O + Gly-Gln ⇌ Glycine + L-Glutamine in the cytosol_0. aminopeptidase (EC 3.4.13.18), encoded by (kb|g.3205.peg.4029) or (kb|g.3205.peg.714) or (kb|g.3205.peg.4008) or ((kb|g.3205.peg.4567) or (kb|g.3205.peg.1011)) or (kb|g.3205.peg.2514) or (kb|g.3205.peg.4567) or (kb|g.3205.peg.2233) or (kb|g.3205.peg.2797).
- H2O + Gly-Phe ⇌ Glycine + L-Phenylalanine in the cytosol_0. Gly-Phe aminopeptidase (EC 3.4.11.2), encoded by (kb|g.3205.peg.4029) or (kb|g.3205.peg.714) or (kb|g.3205.peg.4008) or ((kb|g.3205.peg.4567) or (kb|g.3205.peg.1011)) or (kb|g.3205.peg.2514) or (kb|g.3205.peg.4567) or (kb|g.3205.peg.2233) or (kb|g.3205.peg.2797).
- H2O + Gly-Tyr ⇌ Glycine + L-Tyrosine in the cytosol_0. Gly-Try aminopeptidase (EC 3.4.11.2), encoded by (kb|g.3205.peg.4029) or (kb|g.3205.peg.714) or (kb|g.3205.peg.4008) or ((kb|g.3205.peg.4567) or (kb|g.3205.peg.1011)) or (kb|g.3205.peg.2514) or (kb|g.3205.peg.4567) or (kb|g.3205.peg.2233) or (kb|g.3205.peg.2797).
- H2O + Gly-Met ⇌ Glycine + L-Methionine in the cytosol_0. aminopeptidase (EC 3.4.13.18), encoded by (kb|g.3205.peg.4029) or (kb|g.3205.peg.714) or (kb|g.3205.peg.4008) or ((kb|g.3205.peg.4567) or (kb|g.3205.peg.1011)) or (kb|g.3205.peg.2514) or (kb|g.3205.peg.4567) or (kb|g.3205.peg.2233) or (kb|g.3205.peg.2797).
- ATP + L-Tyrosine + L-Cysteine + 1-deoxy-D-xylulose5-phosphate → H2O + CO2 + PPi + AMP + L-Alanine + 4-Methyl-5--2-phosphoethyl-thiazole + 4-Hydroxy-benzylalcohol in the cytosol_0. thiazole phosphate synthesis, encoded by (kb|g.3205.peg.4424) and (kb|g.3205.peg.4739) and unknown gene and (kb|g.3205.peg.4753) and (kb|g.3205.peg.83) and (kb|g.3205.peg.4528).
- H2O + ala-L-asp-L ⇌ L-Alanine + L-Aspartate in the cytosol_0. aminopeptidase (EC 3.4.13.18), encoded by (kb|g.3205.peg.4029) or (kb|g.3205.peg.714) or (kb|g.3205.peg.4008) or ((kb|g.3205.peg.4567) or (kb|g.3205.peg.1011)) or (kb|g.3205.peg.2514) or (kb|g.3205.peg.4567) or (kb|g.3205.peg.2233) or (kb|g.3205.peg.2797).
- H2O + Ala-His ⇌ L-Alanine + L-Histidine in the cytosol_0. aminopeptidase (EC 3.4.13.18), encoded by (kb|g.3205.peg.4029) or (kb|g.3205.peg.714) or (kb|g.3205.peg.4008) or ((kb|g.3205.peg.4567) or (kb|g.3205.peg.1011)) or (kb|g.3205.peg.2514) or (kb|g.3205.peg.4567) or (kb|g.3205.peg.2233) or (kb|g.3205.peg.2797).
- H2O + Ala-Gln ⇌ L-Alanine + L-Glutamine in the cytosol_0. aminopeptidase (EC 3.4.13.18), encoded by (kb|g.3205.peg.4029) or (kb|g.3205.peg.714) or (kb|g.3205.peg.4008) or ((kb|g.3205.peg.4567) or (kb|g.3205.peg.1011)) or (kb|g.3205.peg.2514) or (kb|g.3205.peg.4567) or (kb|g.3205.peg.2233) or (kb|g.3205.peg.2797).
- Succinate + Cystathionine ⇌ L-Cysteine + O-Succinyl-L-homoserine in the cytosol_0. O-Succinyl-L-homoserine succinate-lyase (adding cysteine) (EC 2.5.1.48), encoded by kb|g.3205.peg.491.
- H2O + LACT ⇌ D-Glucose + Galactose in the cytosol_0. Lactose galactohydrolase (EC 3.2.1.108, 3.2.1.23), encoded by (kb|g.3205.peg.1911) or (kb|g.3205.peg.101).
- D-Glucose ⇌ D-Fructose in the cytosol_0. xylose isomerase (EC 5.3.1.5), encoded by kb|g.3205.peg.2142.
- ATP + D-Fructose ⇌ ADP + D-fructose-6-phosphate in the cytosol_0. ATP:D-fructose 6-phosphotransferase (EC 2.7.1.1, 2.7.1.4), encoded by (kb|g.3205.peg.1307) or (kb|g.3205.peg.315).
- D-glucose-6-phosphate ⇌ D-fructose-6-phosphate in the cytosol_0. D-Glucose-6-phosphate ketol-isomerase (EC 5.3.1.9), encoded by kb|g.3205.peg.1082.
- D-mannose-6-phosphate ⇌ D-fructose-6-phosphate in the cytosol_0. D-Mannose-6-phosphate ketol-isomerase (EC 5.3.1.8), encoded by (kb|g.3205.peg.3923) or (kb|g.3205.peg.2250).
- NAD + D-mannitol-1-phosphate ⇌ NADH + H+ + D-fructose-6-phosphate in the cytosol_0. D-Mannitol-1-phosphate:NAD+ 5-oxidoreductase (EC 1.1.1.17), encoded by kb|g.3205.peg.688.
- O2 + FMNH2 + Sulfoacetate → H2O + Glyoxalate + FMN + Sulfite in the cytosol_0. FMNH2-dependent monooxygenase (sulfoacetate), encoded by kb|g.3205.peg.2511.
- Glycolate + Ubiquinone-8 ⇌ Glyoxalate + Ubiquinol-8 in the cytosol_0. Glycolate oxidase, encoded by (kb|g.3205.peg.3635) and (kb|g.3205.peg.3210) and (kb|g.3205.peg.3075).
- H2O [cytosol_0] + ATP [cytosol_0] + 2 Citrate [extracellular_0] + fe3 [extracellular_0] → ADP [cytosol_0] + Phosphate [cytosol_0] + H+ [cytosol_0] + 2 Citrate [cytosol_0] + fe3 [cytosol_0]. iron (III) dicitrate transport via ABC system, encoded by (kb|g.3205.peg.187) or (kb|g.3205.peg.824) or (kb|g.3205.peg.619).
- Citrate ⇌ Acetate + Oxaloacetate in the cytosol_0. Citrate oxaloacetate-lyase ((pro-3S)-CH2COO- -->acetate) (EC 4.1.3.6), encoded by (kb|g.3205.peg.3792) or (kb|g.3205.peg.3612) or (kb|g.3205.peg.3043).
- Citrate ⇌ Isocitrate in the cytosol_0. citrate hydro-lyase (EC 4.2.1.3), encoded by unknown gene and (kb|g.3205.peg.2686) and (kb|g.3205.peg.223) and unknown gene and (kb|g.3205.peg.223).
- ATP + H2CO3 + AIR → ADP + Phosphate + H+ + 5'-Phosphoribosyl-4-carboxy-5-aminoimidazole in the cytosol_0. NCAIR synthetase and NCAIR mutase, encoded by (kb|g.3205.peg.1590) and (kb|g.3205.peg.1797).
- ATP + 1,2-Diacyl-sn-glycerol dihexadecanoyl ⇌ ADP + 1,2-dihexadecanoyl-sn-glycerol 3-phosphate in the cytosol_0. diacylglycerol kinase (n-C16:0) (EC 2.7.1.107), encoded by kb|g.3205.peg.1980.
- H2O + 1,2-dihexadecanoyl-sn-glycerol 3-phosphate ⇌ H+ + Palmitate + 1-hexadecanoyl-sn-glycerol 3-phosphate in the cytosol_0. Phospholipase A2 (phosphatidate, n-C16:0) (periplasm) (EC 3.1.1.4), encoded by kb|g.3205.peg.2840.
- H2O + Phosphatidylglycerol dihexadecanoyl ⇌ H+ + Palmitate + 1-Acyl-sn-glycero-3-phosphoglycerol hexadecanoyl in the cytosol_0. Phospholipase A2 (phosphatidylglycerol, n-C16:0) (periplasm) (EC 3.1.1.4), encoded by kb|g.3205.peg.2840.
- H2O + 1-Acyl-sn-glycero-3-phosphoethanolamine hexadecanoyl ⇌ H+ + Palmitate + Glycerophosphoethanolamine in the cytosol_0. Lysophospholipase L1 (2-acylglycerophosphoethanolamine, n-C16:0) (periplasm) (EC 3.1.1.5), encoded by kb|g.3205.peg.2103.
- H2O + 2-Acyl-sn-glycero-3-phosphoethanolamine (n-C16:0) ⇌ H+ + Palmitate + Glycerophosphoethanolamine in the cytosol_0. Lysophospholipase L2 (2-acylglycerophosphoethanolamine, n-C16:0) (EC 3.1.1.5), encoded by kb|g.3205.peg.2103.
- H2O + phosphatidylethanolamine dihexadecanoyl ⇌ H+ + Palmitate + 2-Acyl-sn-glycero-3-phosphoethanolamine (n-C16:0) in the cytosol_0. Phospholipase A1 (phosphatidylethanolamine, n-C16:0) (periplasm) (EC 3.1.1.32), encoded by kb|g.3205.peg.2840.
- H2O + 1-hexadecanoyl-sn-glycerol 3-phosphate ⇌ H+ + Glycerol-3-phosphate + Palmitate in the cytosol_0. Lysophospholipase L1 (2-acylglycerophosphotidate, n-C16:0) (periplasm) (EC 3.1.1.5), encoded by kb|g.3205.peg.2103.
- H2O + 1-hexadec-9-enoyl-sn-glycerol 3-phosphate ⇌ H+ + Glycerol-3-phosphate + hexadecenoate in the cytosol_0. Lysophospholipase L1 (2-acylglycerophosphotidate, n-C16:1) (periplasm) (EC 3.1.1.5), encoded by kb|g.3205.peg.2103.
- H2O + 2-octadec-11-enoyl-sn-glycerol 3-phosphate ⇌ H+ + Glycerol-3-phosphate + octadecenoate in the cytosol_0. Lysophospholipase L2 (2-acylglycerophosphotidate, n-C18:1) (EC 3.1.1.5), encoded by kb|g.3205.peg.2103.
- Glycerol-3-phosphate + CDP-1,2-diisoheptadecanoylglycerol ⇌ CMP + Diisoheptadecanoylphosphatidylglycerophosphate in the cytosol_0. isoheptadecanoyl-CDPdiacylglycerol:sn-glycerol-3-phosphate 3-phosphatidyltransferase (EC 2.7.8.5), encoded by (kb|g.3205.peg.3190) or (kb|g.3205.peg.2664).
- H2O + Diisoheptadecanoylphosphatidylglycerophosphate → Phosphate + H+ + Diisoheptadecanoylphosphatidylglycerol in the cytosol_0. isoheptadecanoyl-Phosphatidylglycerophosphate phosphohydrolase (EC 3.1.3.27), encoded by (kb|g.3205.peg.398) or (kb|g.3205.peg.211).
- 2 Diisoheptadecanoylphosphatidylglycerol ⇌ Glycerol + Isoheptadecanoylcardiolipin (B. subtilis) in the cytosol_0. isoheptadecanoyl-cardiolipin synthase, encoded by (kb|g.3205.peg.4715) or (kb|g.3205.peg.4546) or (kb|g.3205.peg.2486).
- 2 Diisopentadecanoylphosphatidylglycerol ⇌ Glycerol + Isopentadecanoylcardiolipin (B. subtilis) in the cytosol_0. isopentadecanoyl-cardiolipin synthase, encoded by (kb|g.3205.peg.4715) or (kb|g.3205.peg.4546) or (kb|g.3205.peg.2486).
- 2 Phosphatidylglycerol dihexadecanoyl ⇌ Glycerol + Palmitoylcardiolipin (B. subtilis) in the cytosol_0. palmitoyl-cardiolipin synthase, encoded by (kb|g.3205.peg.4715) or (kb|g.3205.peg.4546) or (kb|g.3205.peg.2486).
- 2 Dianteisoheptadecanoylphosphatidylglycerol ⇌ Glycerol + Anteisoheptadecanoylcardiolipin (B. subtilis) in the cytosol_0. anteisoheptadecanoyl-cardiolipin synthase, encoded by (kb|g.3205.peg.4715) or (kb|g.3205.peg.4546) or (kb|g.3205.peg.2486).
- 2 Dianteisopentadecanoylphosphatidylglycerol ⇌ Glycerol + Anteisopentadecanoylcardiolipin (B. subtilis) in the cytosol_0. anteisopentadecanoyl-cardiolipin synthase, encoded by (kb|g.3205.peg.4715) or (kb|g.3205.peg.4546) or (kb|g.3205.peg.2486).
- 2 Phosphatidylglycerol ditetradecanoyl ⇌ Glycerol + Myristoylcardiolipin (B. subtilis) in the cytosol_0. myristoyl-cardiolipin synthase, encoded by (kb|g.3205.peg.4715) or (kb|g.3205.peg.4546) or (kb|g.3205.peg.2486).
- 2 Diisohexadecanoylphosphatidylglycerol ⇌ Glycerol + Isohexadecanoylcardiolipin (B. subtilis) in the cytosol_0. isohexadecanoyl-cardiolipin synthase, encoded by (kb|g.3205.peg.4715) or (kb|g.3205.peg.4546) or (kb|g.3205.peg.2486).
- 2 Diisotetradecanoylphosphatidylglycerol ⇌ Glycerol + Isotetradecanoylcardiolipin (B. subtilis) in the cytosol_0. isotetradecanoyl-cardiolipin synthase, encoded by (kb|g.3205.peg.4715) or (kb|g.3205.peg.4546) or (kb|g.3205.peg.2486).
- 2 Phosphatidylglycerol dioctadecanoyl ⇌ Glycerol + Stearoylcardiolipin (B. subtilis) in the cytosol_0. stearoyl-cardiolipin synthase, encoded by (kb|g.3205.peg.4715) or (kb|g.3205.peg.4546) or (kb|g.3205.peg.2486).
- Glycerol-3-phosphate + fa12coa → CoA + 1-anteisoheptadecanoyl-sn-glycerol 3-phosphate in the cytosol_0. anteisoheptadecanoyl-glycerol-3-phosphate O-acyltransferase (EC 2.3.1.15), encoded by ((kb|g.3205.peg.3872) and (kb|g.3205.peg.1249)) or (kb|g.3205.peg.1468).
- fa12coa + 1-anteisoheptadecanoyl-sn-glycerol 3-phosphate → CoA + 1,2-dianteisoheptadecanoyl-sn-glycerol 3-phosphate in the cytosol_0. anteisoheptadecanoyl-1-acylglycerol-3-phosphate O-acyltransferase (EC 2.3.1.51), encoded by kb|g.3205.peg.3999.
- CTP + 1,2-dianteisoheptadecanoyl-sn-glycerol 3-phosphate ⇌ PPi + CDP-1,2-dianteisoheptadecanoylglycerol in the cytosol_0. anteisoheptadecanoyl-phosphatidate cytidylyltransferase (EC 2.7.7.41), encoded by (kb|g.3205.peg.2561) or (kb|g.3205.peg.2332).
- L-Serine + CDP-1,2-dianteisoheptadecanoylglycerol → CMP + H+ + Dianteisoheptadecanoylphosphatidylserine in the cytosol_0. anteisoheptadecanoyl-CDPdiacylglycerol-serine O-phosphatidyltransferase (EC 2.7.8.8), encoded by kb|g.3205.peg.4834.
- 2 H+ + Dianteisoheptadecanoylphosphatidylserine ⇌ CO2 + Dianteisoheptadecanoylphosphatidylethanolamine in the cytosol_0. anteisoheptadecanoyl-phosphatidylserine decarboxylase (EC 4.1.1.65), encoded by kb|g.3205.peg.1952.
- Glycerol-3-phosphate + CDP-1,2-dianteisoheptadecanoylglycerol ⇌ CMP + Dianteisoheptadecanoylphosphatidylglycerophosphate in the cytosol_0. anteisoheptadecanoyl-CDPdiacylglycerol:sn-glycerol-3-phosphate 3-phosphatidyltransferase (EC 2.7.8.5), encoded by (kb|g.3205.peg.3190) or (kb|g.3205.peg.2664).
- H2O + Dianteisoheptadecanoylphosphatidylglycerophosphate → Phosphate + H+ + Dianteisoheptadecanoylphosphatidylglycerol in the cytosol_0. anteisoheptadecanoyl-Phosphatidylglycerophosphate phosphohydrolase (EC 3.1.3.27), encoded by (kb|g.3205.peg.398) or (kb|g.3205.peg.211).
- ATP + 1,2-Dianteisoheptadecanoyl-sn-glycerol ⇌ ADP + 1,2-dianteisoheptadecanoyl-sn-glycerol 3-phosphate in the cytosol_0. anteisoheptadecanoyl-Diacylglycerol kinase (EC 2.7.1.107), encoded by kb|g.3205.peg.1980.
- H2O + 2-octadecanoyl-sn-glycerol 3-phosphate ⇌ H+ + Glycerol-3-phosphate + ocdca in the cytosol_0. Lysophospholipase L2 (2-acylglycerophosphotidate, n-C18:0) (EC 3.1.1.5), encoded by kb|g.3205.peg.2103.
- Glycerol-3-phosphate + Myristoyl-CoA → CoA + 1-tetradecanoyl-sn-glycerol 3-phosphate in the cytosol_0. myristoyl-glycerol-3-phosphate O-acyltransferase (EC 2.3.1.15), encoded by ((kb|g.3205.peg.3872) and (kb|g.3205.peg.1249)) or (kb|g.3205.peg.1468).
- Myristoyl-CoA + 1-tetradecanoyl-sn-glycerol 3-phosphate → CoA + 1,2-ditetradecanoyl-sn-glycerol 3-phosphate in the cytosol_0. myristoyl-1-acylglycerol-3-phosphate O-acyltransferase (EC 2.3.1.51), encoded by kb|g.3205.peg.3999.
- H2O + 1,2-ditetradecanoyl-sn-glycerol 3-phosphate ⇌ H+ + Myristic acid + 2-tetradecanoyl-sn-glycerol 3-phosphate in the cytosol_0. Phospholipase A1 (phosphatidate, n-C14:0) (periplasm) (EC 3.1.1.32), encoded by kb|g.3205.peg.2840.
- H2O + phosphatidylethanolamine ditetradecanoyl ⇌ H+ + Myristic acid + 1-Acyl-sn-glycero-3-phosphoethanolamine tetradecanoyl in the cytosol_0. Phospholipase A2 (phosphatidylethanolamine, n-C14:0) (periplasm) (EC 3.1.1.4), encoded by kb|g.3205.peg.2840.
- H2O + phosphatidylethanolamine ditetradecanoyl ⇌ H+ + Myristic acid + 2-Acyl-sn-glycero-3-phosphoethanolamine tetradecanoyl in the cytosol_0. Phospholipase A1 (phosphatidylethanolamine, n-C14:0) (periplasm) (EC 3.1.1.32), encoded by kb|g.3205.peg.2840.
- H2O + Phosphatidylglycerol ditetradecanoyl ⇌ H+ + Myristic acid + 2-Acyl-sn-glycero-3-phosphoglycerol tetradecanoyl in the cytosol_0. Phospholipase A1 (phosphatidylglycerol, n-C14:0) (periplasm) (EC 3.1.1.32), encoded by kb|g.3205.peg.2840.
- H2O + 2-tetradecanoyl-sn-glycerol 3-phosphate ⇌ H+ + Glycerol-3-phosphate + Myristic acid in the cytosol_0. Lysophospholipase L2 (2-acylglycerophosphotidate, n-C14:0) (EC 3.1.1.5), encoded by kb|g.3205.peg.2103.
- Glycerol-3-phosphate + Palmitoyl-ACP → ACP + 1-hexadecanoyl-sn-glycerol 3-phosphate in the cytosol_0. glycerol-3-phosphate acyltransferase (C16:0) (EC 2.3.1.15), encoded by ((kb|g.3205.peg.3872) and (kb|g.3205.peg.1249)) or (kb|g.3205.peg.1468).
- Isobutyryl-CoA + ACP ⇌ CoA + isobutyryl-ACP in the cytosol_0. 2-methylpropionyl-CoA:[acyl-carrier-protein] transferase (EC 2.3.1.0), encoded by kb|g.3205.peg.1508.
- H+ + Malonyl-acyl-carrierprotein- + isobutyryl-ACP → CO2 + ACP + 4-methyl-3-oxo-pentanoyl-ACP in the cytosol_0. 2-methylpropionyl-ACP:malonyl-[acyl-carrier-protein] C-acyltransferase (decarboxylating) (EC 2.3.1.0), encoded by (kb|g.3205.peg.1330) and (kb|g.3205.peg.1614).
- CoA + 13-methyl-tetra-decanoyl-ACP ⇌ fa3coa + ACP in the cytosol_0. 13-methyl-tetra-decanoyl-ACP:[acyl-carrier-protein] transferase (EC 2.3.1.0), encoded by kb|g.3205.peg.1508.
- fa3coa + 1-isopentadecanoyl-sn-glycerol 3-phosphate → CoA + 1,2-diisopentadecanoyl-sn-glycerol 3-phosphate in the cytosol_0. isopentadecanoyl-1-acylglycerol-3-phosphate O-acyltransferase (EC 2.3.1.51), encoded by kb|g.3205.peg.3999.
- ATP + 1,2-Diisopentadecanoyl-sn-glycerol ⇌ ADP + 1,2-diisopentadecanoyl-sn-glycerol 3-phosphate in the cytosol_0. isopentadecanoyl-Diacylglycerol kinase (EC 2.7.1.107), encoded by kb|g.3205.peg.1980.
- CTP + 1,2-diisopentadecanoyl-sn-glycerol 3-phosphate ⇌ PPi + CDP-1,2-diisopentadecanoylglycerol in the cytosol_0. isopentadecanoyl-phosphatidate cytidylyltransferase (EC 2.7.7.41), encoded by (kb|g.3205.peg.2561) or (kb|g.3205.peg.2332).
- L-Serine + CDP-1,2-diisopentadecanoylglycerol → CMP + H+ + Diisopentadecanoylphosphatidylserine in the cytosol_0. isopentadecanoyl-CDPdiacylglycerol-serine O-phosphatidyltransferase (EC 2.7.8.8), encoded by kb|g.3205.peg.4834.
- 2 H+ + Diisopentadecanoylphosphatidylserine ⇌ CO2 + Diisopentadecanoylphosphatidylethanolamine in the cytosol_0. isopentadecanoyl-phosphatidylserine decarboxylase (EC 4.1.1.65), encoded by kb|g.3205.peg.1952.
- Glycerol-3-phosphate + CDP-1,2-diisopentadecanoylglycerol ⇌ CMP + Diisopentadecanoylphosphatidylglycerophosphate in the cytosol_0. isopentadecanoyl-CDPdiacylglycerol:sn-glycerol-3-phosphate 3-phosphatidyltransferase (EC 2.7.8.5), encoded by (kb|g.3205.peg.3190) or (kb|g.3205.peg.2664).
- H2O + Diisopentadecanoylphosphatidylglycerophosphate → Phosphate + H+ + Diisopentadecanoylphosphatidylglycerol in the cytosol_0. isopentadecanoyl-Phosphatidylglycerophosphate phosphohydrolase (EC 3.1.3.27), encoded by (kb|g.3205.peg.398) or (kb|g.3205.peg.211).
- Glycerol-3-phosphate + fa3coa → CoA + 1-isopentadecanoyl-sn-glycerol 3-phosphate in the cytosol_0. isopentadecanoyl-glycerol-3-phosphate O-acyltransferase (EC 2.3.1.15), encoded by ((kb|g.3205.peg.3872) and (kb|g.3205.peg.1249)) or (kb|g.3205.peg.1468).
- CoA + 14-methyl-hexa-decanoyl-ACP ⇌ fa12coa + ACP in the cytosol_0. 14-methyl-hexa-decanoyl-ACP:[acyl-carrier-protein] transferase (EC 2.3.1.0), encoded by kb|g.3205.peg.1508.
- CoA + Octodecanoyl-ACP ⇌ strcoa + ACP in the cytosol_0. stearyl-ACP:[acyl-carrier-protein] transferase (EC 2.3.1.3), encoded by kb|g.3205.peg.1508.
- strcoa + 1-octadecanoyl-sn-glycerol 3-phosphate → CoA + 1,2-dioctadecanoyl-sn-glycerol 3-phosphate in the cytosol_0. stearoyl-1-acylglycerol-3-phosphate O-acyltransferase (EC 2.3.1.51), encoded by kb|g.3205.peg.3999.
- CTP + 1,2-dioctadecanoyl-sn-glycerol 3-phosphate ⇌ PPi + CDP-1,2-dioctadecanoylglycerol in the cytosol_0. CDP-diacylglycerol synthetase (n-C18:0) (EC 2.7.7.41), encoded by (kb|g.3205.peg.2561) or (kb|g.3205.peg.2332).
- H2O + CDP-1,2-dioctadecanoylglycerol → CMP + 1,2-dioctadecanoyl-sn-glycerol 3-phosphate in the cytosol_0. CDP-Diacylglycerol pyrophostatase (n-C18:0) (EC 3.6.1.26), encoded by kb|g.3205.peg.432.
- H2O + 1,2-dioctadecanoyl-sn-glycerol 3-phosphate ⇌ H+ + ocdca + 2-octadecanoyl-sn-glycerol 3-phosphate in the cytosol_0. Phospholipase A1 (phosphatidate, n-C18:0) (periplasm) (EC 3.1.1.32), encoded by kb|g.3205.peg.2840.
- H2O + Phosphatidylglycerol dioctadecanoyl ⇌ H+ + ocdca + 2-Acyl-sn-glycero-3-phosphoglycerol octadecanoyl in the cytosol_0. Phospholipase A1 (phosphatidylglycerol, n-C18:0) (periplasm) (EC 3.1.1.32), encoded by kb|g.3205.peg.2840.
- H2O + 1-Acyl-sn-glycero-3-phosphoglycerol octadecanoyl ⇌ H+ + ocdca + Glycerophosphoglycerol in the cytosol_0. Lysophospholipase L1 (2-acylglycerophosphoglycerol, n-C18:0) (periplasm) (EC 3.1.1.5), encoded by kb|g.3205.peg.2103.
- H2O + 2-Acyl-sn-glycero-3-phosphoglycerol octadecanoyl ⇌ H+ + ocdca + Glycerophosphoglycerol in the cytosol_0. Lysophospholipase L2 (2-acylglycerophosphoglycerol, n-C18:0) (EC 3.1.1.5), encoded by kb|g.3205.peg.2103.
- H2O + 1,2-dioctadecanoyl-sn-glycerol 3-phosphate ⇌ H+ + ocdca + 1-octadecanoyl-sn-glycerol 3-phosphate in the cytosol_0. Phospholipase A2 (phosphatidate, n-C18:0) (periplasm) (EC 3.1.1.4), encoded by kb|g.3205.peg.2840.
- H2O + Phosphatidylglycerol dioctadecanoyl ⇌ H+ + ocdca + 1-Acyl-sn-glycero-3-phosphoglycerol octadecanoyl in the cytosol_0. Phospholipase A2 (phosphatidylglycerol, n-C18:0) (periplasm) (EC 3.1.1.4), encoded by kb|g.3205.peg.2840.
- H2O + 1-octadecanoyl-sn-glycerol 3-phosphate ⇌ H+ + Glycerol-3-phosphate + ocdca in the cytosol_0. Lysophospholipase L1 (2-acylglycerophosphotidate, n-C18:0) (periplasm) (EC 3.1.1.5), encoded by kb|g.3205.peg.2103.
- Glycerol-3-phosphate + CDP-1,2-dihexadecanoylglycerol ⇌ CMP + Phosphatidylglycerophosphate dihexadecanoyl in the cytosol_0. Phosphatidylglycerol synthase (n-C16:0) (EC 2.7.8.5), encoded by (kb|g.3205.peg.3190) or (kb|g.3205.peg.2664).
- H2O + Phosphatidylglycerophosphate dihexadecanoyl → Phosphate + H+ + Phosphatidylglycerol dihexadecanoyl in the cytosol_0. phosphatidylglycerol phosphate phosphatase (n-C16:0) (EC 3.1.3.27), encoded by (kb|g.3205.peg.398) or (kb|g.3205.peg.211).
- H2O + Phosphatidylglycerol dihexadecanoyl ⇌ H+ + Palmitate + 2-Acyl-sn-glycero-3-phosphoglycerol hexadecanoyl in the cytosol_0. Phospholipase A1 (phosphatidylglycerol, n-C16:0) (periplasm) (EC 3.1.1.32), encoded by kb|g.3205.peg.2840.
- H2O + 2-Acyl-sn-glycero-3-phosphoglycerol hexadecanoyl ⇌ H+ + Palmitate + Glycerophosphoglycerol in the cytosol_0. Lysophospholipase L2 (2-acylglycerophosphoglycerol, n-C16:0) (EC 3.1.1.5), encoded by kb|g.3205.peg.2103.
- H2O + 1-Acyl-sn-glycero-3-phosphoglycerol hexadecanoyl ⇌ H+ + Palmitate + Glycerophosphoglycerol in the cytosol_0. Lysophospholipase L1 (2-acylglycerophosphoglycerol, n-C16:0) (periplasm) (EC 3.1.1.5), encoded by kb|g.3205.peg.2103.
- H2O + phosphatidylethanolamine dihexadecanoyl ⇌ H+ + Palmitate + 1-Acyl-sn-glycero-3-phosphoethanolamine hexadecanoyl in the cytosol_0. Phospholipase A2 (phosphatidylethanolamine, n-C16:0) (periplasm) (EC 3.1.1.4), encoded by kb|g.3205.peg.2840.
- H2O + 2-hexadecanoyl-sn-glycerol 3-phosphate ⇌ H+ + Glycerol-3-phosphate + Palmitate in the cytosol_0. Lysophospholipase L2 (2-acylglycerophosphotidate, n-C16:0) (EC 3.1.1.5), encoded by kb|g.3205.peg.2103.
- Glycerol-3-phosphate + fa4coa → CoA + 1-anteisopentadecanoyl-sn-glycerol 3-phosphate in the cytosol_0. anteisopentadecanoyl-glycerol-3-phosphate O-acyltransferase (EC 2.3.1.15), encoded by ((kb|g.3205.peg.3872) and (kb|g.3205.peg.1249)) or (kb|g.3205.peg.1468).
- fa4coa + 1-anteisopentadecanoyl-sn-glycerol 3-phosphate → CoA + 1,2-dianteisopentadecanoyl-sn-glycerol 3-phosphate in the cytosol_0. anteisopentadecanoyl-1-acylglycerol-3-phosphate O-acyltransferase (EC 2.3.1.51), encoded by kb|g.3205.peg.3999.
- ATP + 1,2-Dianteisopentadecanoyl-sn-glycerol ⇌ ADP + 1,2-dianteisopentadecanoyl-sn-glycerol 3-phosphate in the cytosol_0. anteisopentadecanoyl-Diacylglycerol kinase (EC 2.7.1.107), encoded by kb|g.3205.peg.1980.
- CTP + 1,2-dianteisopentadecanoyl-sn-glycerol 3-phosphate ⇌ PPi + CDP-1,2-dianteisopentadecanoylglycerol in the cytosol_0. anteisopentadecanoyl-phosphatidate cytidylyltransferase (EC 2.7.7.41), encoded by (kb|g.3205.peg.2561) or (kb|g.3205.peg.2332).
- L-Serine + CDP-1,2-dianteisopentadecanoylglycerol → CMP + H+ + Dianteisopentadecanoylphosphatidylserine in the cytosol_0. anteisopentadecanoyl-CDPdiacylglycerol-serine O-phosphatidyltransferase (EC 2.7.8.8), encoded by kb|g.3205.peg.4834.
- 2 H+ + Dianteisopentadecanoylphosphatidylserine ⇌ CO2 + Dianteisopentadecanoylphosphatidylethanolamine in the cytosol_0. anteisopentadecanoyl-phosphatidylserine decarboxylase (EC 4.1.1.65), encoded by kb|g.3205.peg.1952.
- Glycerol-3-phosphate + CDP-1,2-dianteisopentadecanoylglycerol ⇌ CMP + Dianteisopentadecanoylphosphatidylglycerophosphate in the cytosol_0. anteisopentadecanoyl-CDPdiacylglycerol:sn-glycerol-3-phosphate 3-phosphatidyltransferase (EC 2.7.8.5), encoded by (kb|g.3205.peg.3190) or (kb|g.3205.peg.2664).
- H2O + Dianteisopentadecanoylphosphatidylglycerophosphate → Phosphate + H+ + Dianteisopentadecanoylphosphatidylglycerol in the cytosol_0. anteisopentadecanoyl-Phosphatidylglycerophosphate phosphohydrolase (EC 3.1.3.27), encoded by (kb|g.3205.peg.398) or (kb|g.3205.peg.211).
- Glycerol-3-phosphate + Octadecanoyl-ACP → ACP + 1-octadecanoyl-sn-glycerol 3-phosphate in the cytosol_0. glycerol-3-phosphate acyltransferase (C18:0) (EC 2.3.1.15), encoded by ((kb|g.3205.peg.3872) and (kb|g.3205.peg.1249)) or (kb|g.3205.peg.1468).
- Isovaleryl-CoA + ACP ⇌ CoA + isovaleryl-ACP in the cytosol_0. 3-methylbutanoyl-CoA:[acyl-carrier-protein] transferase (EC 2.3.1.0), encoded by kb|g.3205.peg.1508.
- H+ + Malonyl-acyl-carrierprotein- + isovaleryl-ACP → CO2 + ACP + 5-methyl-3-oxo-hexanoyl-ACP in the cytosol_0. 3-methylbutanoyl-ACP:malonyl-[acyl-carrier-protein] C-acyltransferase (decarboxylating) (EC 2.3.1.0), encoded by (kb|g.3205.peg.1330) and (kb|g.3205.peg.1614).
- CoA + 14-methyl-pentadecanoyl-ACP ⇌ fa6coa + ACP in the cytosol_0. 14-methyl-pentadecanoyl-ACP:[acyl-carrier-protein] transferase (EC 2.3.1.0), encoded by kb|g.3205.peg.1508.
- fa6coa + 1-isohexadecanoyl-sn-glycerol 3-phosphate → CoA + 1,2-diisohexadecanoyl-sn-glycerol 3-phosphate in the cytosol_0. isohexadecanoyl-1-acylglycerol-3-phosphate O-acyltransferase (EC 2.3.1.51), encoded by kb|g.3205.peg.3999.
- CTP + 1,2-diisohexadecanoyl-sn-glycerol 3-phosphate ⇌ PPi + CDP-1,2-diisohexadecanoylglycerol in the cytosol_0. isohexadecanoyl-phosphatidate cytidylyltransferase (EC 2.7.7.41), encoded by (kb|g.3205.peg.2561) or (kb|g.3205.peg.2332).
- Glycerol-3-phosphate + CDP-1,2-diisohexadecanoylglycerol ⇌ CMP + Diisohexadecanoylphosphatidylglycerophosphate in the cytosol_0. isohexadecanoyl-CDPdiacylglycerol:sn-glycerol-3-phosphate 3-phosphatidyltransferase (EC 2.7.8.5), encoded by (kb|g.3205.peg.3190) or (kb|g.3205.peg.2664).
- H2O + Diisohexadecanoylphosphatidylglycerophosphate → Phosphate + H+ + Diisohexadecanoylphosphatidylglycerol in the cytosol_0. isohexadecanoyl-Phosphatidylglycerophosphate phosphohydrolase (EC 3.1.3.27), encoded by (kb|g.3205.peg.398) or (kb|g.3205.peg.211).
- L-Serine + CDP-1,2-diisohexadecanoylglycerol → CMP + H+ + Diisohexadecanoylphosphatidylserine in the cytosol_0. isohexadecanoyl-CDPdiacylglycerol-serine O-phosphatidyltransferase (EC 2.7.8.8), encoded by kb|g.3205.peg.4834.
- 2 H+ + Diisohexadecanoylphosphatidylserine ⇌ CO2 + Diisohexadecanoylphosphatidylethanolamine in the cytosol_0. isohexadecanoyl-phosphatidylserine decarboxylase (EC 4.1.1.65), encoded by kb|g.3205.peg.1952.
- ATP + 1,2-Diisohexadecanoyl-sn-glycerol ⇌ ADP + 1,2-diisohexadecanoyl-sn-glycerol 3-phosphate in the cytosol_0. isohexadecanoyl-Diacylglycerol kinase (EC 2.7.1.107), encoded by kb|g.3205.peg.1980.
- Glycerol-3-phosphate + fa6coa → CoA + 1-isohexadecanoyl-sn-glycerol 3-phosphate in the cytosol_0. isohexadecanoyl-glycerol-3-phosphate O-acyltransferase (EC 2.3.1.15), encoded by ((kb|g.3205.peg.3872) and (kb|g.3205.peg.1249)) or (kb|g.3205.peg.1468).
- CoA + 12-methyl-tridecanoyl-ACP ⇌ fa1coa + ACP in the cytosol_0. 12-methyl-tridecanoyl-ACP:[acyl-carrier-protein] transferase (EC 2.3.1.0), encoded by kb|g.3205.peg.1508.
- Glycerol-3-phosphate + fa1coa → CoA + 1-isotetradecanoyl-sn-glycerol 3-phosphate in the cytosol_0. isotetradecanoyl-glycerol-3-phosphate O-acyltransferase (EC 2.3.1.15), encoded by ((kb|g.3205.peg.3872) and (kb|g.3205.peg.1249)) or (kb|g.3205.peg.1468).
- fa1coa + 1-isotetradecanoyl-sn-glycerol 3-phosphate → CoA + 1,2-diisotetradecanoyl-sn-glycerol 3-phosphate in the cytosol_0. isotetradecanoyl-1-acylglycerol-3-phosphate O-acyltransferase (EC 2.3.1.51), encoded by kb|g.3205.peg.3999.
- ATP + 1,2-Diisotetradecanoyl-sn-glycerol ⇌ ADP + 1,2-diisotetradecanoyl-sn-glycerol 3-phosphate in the cytosol_0. isotetradecanoyl-Diacylglycerol kinase (EC 2.7.1.107), encoded by kb|g.3205.peg.1980.
- CTP + 1,2-diisotetradecanoyl-sn-glycerol 3-phosphate ⇌ PPi + CDP-1,2-diisotetradecanoylglycerol in the cytosol_0. isotetradecanoyl-phosphatidate cytidylyltransferase (EC 2.7.7.41), encoded by (kb|g.3205.peg.2561) or (kb|g.3205.peg.2332).
- Glycerol-3-phosphate + CDP-1,2-diisotetradecanoylglycerol ⇌ CMP + Diisotetradecanoylphosphatidylglycerophosphate in the cytosol_0. isotetradecanoyl-CDPdiacylglycerol:sn-glycerol-3-phosphate 3-phosphatidyltransferase (EC 2.7.8.5), encoded by (kb|g.3205.peg.3190) or (kb|g.3205.peg.2664).
- H2O + Diisotetradecanoylphosphatidylglycerophosphate → Phosphate + H+ + Diisotetradecanoylphosphatidylglycerol in the cytosol_0. isotetradecanoyl-Phosphatidylglycerophosphate phosphohydrolase (EC 3.1.3.27), encoded by (kb|g.3205.peg.398) or (kb|g.3205.peg.211).
- L-Serine + CDP-1,2-diisotetradecanoylglycerol → CMP + H+ + Diisotetradecanoylphosphatidylserine in the cytosol_0. isotetradecanoyl-CDPdiacylglycerol-serine O-phosphatidyltransferase (EC 2.7.8.8), encoded by kb|g.3205.peg.4834.
- 2 H+ + Diisotetradecanoylphosphatidylserine ⇌ CO2 + Diisotetradecanoylphosphatidylethanolamine in the cytosol_0. isotetradecanoyl-phosphatidylserine decarboxylase (EC 4.1.1.65), encoded by kb|g.3205.peg.1952.
- CoA + 12-methyl-tetra-decanoyl-ACP ⇌ fa4coa + ACP in the cytosol_0. 12-methyl-tetra-decanoyl-ACP:[acyl-carrier-protein] transferase (EC 2.3.1.0), encoded by kb|g.3205.peg.1508.
- 2-Methylbutyryl-CoA + ACP ⇌ CoA + 2-methylbutyryl-ACP in the cytosol_0. 2-methylbutanoyl-CoA:[acyl-carrier-protein] transferase (EC 2.3.1.0), encoded by kb|g.3205.peg.1508.
- H+ + Malonyl-acyl-carrierprotein- + 2-methylbutyryl-ACP → CO2 + ACP + 4-methyl-3-oxo-hexanoyl-ACP in the cytosol_0. 4-methyl-3-oxo-hexanoyl-ACP:malonyl-[acyl-carrier-protein] C-acyltransferase (decarboxylating) (EC 2.3.1.0), encoded by (kb|g.3205.peg.1330) and (kb|g.3205.peg.1614).
- CoA + Myristoyl-ACP ⇌ Myristoyl-CoA + ACP in the cytosol_0. tetradecanoyl-ACP:[acyl-carrier-protein] transferase, encoded by kb|g.3205.peg.1508.
- CoA + 15-methyl-hexa-decanoyl-ACP ⇌ fa11coa + ACP in the cytosol_0. 15-methyl-hexa-decanoyl-ACP:[acyl-carrier-protein] transferase (EC 2.3.1.0), encoded by kb|g.3205.peg.1508.
- fa11coa + 1-isoheptadecanoyl-sn-glycerol 3-phosphate → CoA + 1,2-diisoheptadecanoyl-sn-glycerol 3-phosphate in the cytosol_0. isoheptadecanoyl-1-acylglycerol-3-phosphate O-acyltransferase (EC 2.3.1.51), encoded by kb|g.3205.peg.3999.
- ATP + 1,2-Diisoheptadecanoyl-sn-glycerol ⇌ ADP + 1,2-diisoheptadecanoyl-sn-glycerol 3-phosphate in the cytosol_0. isoheptadecanoyl-Diacylglycerol kinase (EC 2.7.1.107), encoded by kb|g.3205.peg.1980.
- CTP + 1,2-diisoheptadecanoyl-sn-glycerol 3-phosphate ⇌ PPi + CDP-1,2-diisoheptadecanoylglycerol in the cytosol_0. isoheptadecanoyl-phosphatidate cytidylyltransferase (EC 2.7.7.41), encoded by (kb|g.3205.peg.2561) or (kb|g.3205.peg.2332).